2014_09_19_dead (marichards/methanococcus): Glycolysis / Gluconeogenesis
Organism: an organism or community that the file does not name
12 reactions and 13 genes.
The model file names no subsystems; reactions are grouped by the subsystem or pathway that their identifiers have in BiGG, VMH, KEGG or MetaCyc, so a group may be only a fragment of its pathway.

1. 2-Phospho-D-glycerate hydro-lyase (rxn00459_c0), EC 4.2.1.11
   2-Phospho-D-glycerate ⇌ H2O + Phosphoenolpyruvate  (cytosol)
   Genes: mmp0396

2. ATP:pyruvate O2-phosphotransferase (rxn00148_c0), EC 2.7.1.40
   ATP + Pyruvate ⇌ ADP + Phosphoenolpyruvate  (cytosol)
   Genes: mmp1605

3. pyruvate:thiamin diphosphate acetaldehydetransferase (rxn00011_c0), EC 1.2.4.1, 2.2.1.6, 4.1.1.1
   H + Pyruvate + TPP → CO2 + 2-Hydroxyethyl-ThPP  (cytosol)
   Genes: mmp0651 and mmp0650

4. Acetate:CoA ligase (AMP-forming) (rxn00175_c0), EC 6.2.1.1
   H + CoA + Acetate + ATP → Acetyl-CoA + PPi + AMP  (cytosol)
   Genes: mmp0148

5. 2-Phospho-D-glycerate 2,3-phosphomutase (rxn01106_c0), EC 5.4.2.1, 5.4.2.4
   2-Phospho-D-glycerate ⇌ 3-Phosphoglycerate  (cytosol)
   Genes: mmp0598 or mmp1439 or mmp0112

6. ATP:3-phospho-D-glycerate 1-phosphotransferase (rxn01100_c0), EC 2.7.2.3
   H + ATP + 3-Phosphoglycerate ⇌ ADP + 1_3-Bisphospho-D-glycerate  (cytosol)
   Genes: mmp1532

7. D-Glyceraldehyde-3-phosphate:NADP+ oxidoreductase(phosphorylating) (rxn00782_c0), EC 1.2.1.12, 1.2.1.13, 1.2.1.59
   NADPH + 1_3-Bisphospho-D-glycerate → NADP + Phosphate + Glyceraldehyde3-phosphate  (cytosol)
   Genes: mmp0325

8. D-Glyceraldehyde-3-phosphate:NAD+ oxidoreductase(phosphorylating) (rxn00781_c0), EC 1.2.1.12, 1.2.1.13, 1.2.1.59
   NADP + Phosphate + Glyceraldehyde3-phosphate ⇌ NADPH + 1_3-Bisphospho-D-glycerate  (cytosol)
   Genes: mmp0325

9. D-Glyceraldehyde-3-phosphate ketol-isomerase (rxn00747_c0), EC 5.3.1.1
   Glyceraldehyde3-phosphate ⇌ Glycerone-phosphate  (cytosol)
   Genes: mmp0687

10. alpha-D-Glucose 6-phosphate ketol-isomerase (rxn01977_c0), EC 5.1.3.15, 5.3.1.9
   D-glucose-6-phosphate ⇌ beta-D-Glucose_6-phosphate  (cytosol)
   Genes: mmp1295

11. beta-D-Glucose 6-phosphate ketol-isomerase (rxn02380_c0), EC 5.3.1.9
   beta-D-Glucose_6-phosphate ⇌ D-fructose-6-phosphate  (cytosol)
   Genes: mmp1295

12. Acetate:CoA ligase (ADP-forming) (rxn00172_c0), EC 6.2.1.13
   CoA + Acetate + ATP → Acetyl-CoA + Phosphate + ADP  (cytosol)
   Genes: mmp0253